Nitrogen metabolism in Providencia alcalifaciens Dmel2
Subsystem of EMBL GEMs Providencia alcalifaciens Dmel2, a genome-scale metabolic model of Providencia alcalifaciens Dmel2. It holds 13 reactions and 15 genes.
The model file names no subsystems; reactions are grouped by the subsystem or pathway that their identifiers have in BiGG, VMH, KEGG or MetaCyc, so a group may be only a fragment of its pathway.

- Dopamine + H2O + O2 => 3,4-Dihydroxyphenylacetaldehyde + Hydrogen peroxide + Ammonium in the periplasm. 4-(2-Aminoethyl)-1,2-benzenediol:oxygen oxidoreductase(deaminating)(flavin-containing) (EC 1.4.99.4), no gene assigned.
- Allantoin + H2O => Allantoate + H+ in the cytosol. Allantoinase (EC 3.5.2.5), encoded by WP_006661247.1.
- ATP + CO2 + Ammonium <=> ADP + Carbamoyl phosphate + 2 H+ in the cytosol. Carbamate kinase (EC 2.7.2.2), encoded by WP_006661215.1 or WP_006661239.1.
- Cyanate + 3 H+ + Bicarbonate => 2 CO2 + Ammonium in the cytosol. Cyanate aminohydrolase (EC 4.2.1.104), no gene assigned.
- H+ + Nitrous oxide + NADH => H2O + NAD+ + Nitrogen in the cytosol. Nitrous oxide reductase (nadh) (EC 1.7.99.6), encoded by WP_006661132.1.
- Ubiquinol-8 [cytosol] + Nitrate [periplasm] => Ubiquinone-8 [cytosol] + H2O [periplasm] + Nitrite [periplasm]. Nitrate reductase (Ubiquinol-8), encoded by napA and napH and napC and WP_006661116.1 and WP_006661117.1.
- 3 Ubiquinol-8 [cytosol] + 2 H+ [periplasm] + Nitrite [periplasm] => 3 Ubiquinone-8 [cytosol] + 2 H2O [periplasm] + Ammonium [periplasm]. Nitrite Reductase (Ubiquinole-8, periplasm), encoded by nrfD and nrfC and WP_006661112.1 and nrfA.
- 3 Menaquinol 8 [cytosol] + 2 H+ [periplasm] + Nitrite [periplasm] => 3 Menaquinone 8 [cytosol] + 2 H2O [periplasm] + Ammonium [periplasm]. Nitrite Reductase (Menaquinole-8, periplasm), encoded by nrfD and nrfC and WP_006661112.1 and nrfA.
- Menaquinol 8 [cytosol] + Nitrate [periplasm] => Menaquinone 8 [cytosol] + H2O [periplasm] + Nitrite [periplasm]. Nitrate reductase (Menaquinol-8) (periplasm) (EC 1.7.99.4), encoded by napA and napC and WP_006661117.1.
- NADH + 2 Nitric oxide + 2 O2 => H+ + NAD+ + 2 Nitrate in the cytosol. Nitric oxide dioxygenase (EC 1.14.12.17), encoded by WP_006661299.1.
- NADPH + 2 Nitric oxide + 2 O2 => H+ + NADP+ + 2 Nitrate in the cytosol. Nitric oxide dioxygenase (EC 1.14.12.17), encoded by WP_006661299.1.
- H2O + O2 + Tyramine => 4-Hydroxyphenylacetaldehyde + Hydrogen peroxide + Ammonium in the periplasm. Tyramine:oxygen oxidoreductase(deaminating)(flavin-containing) (periplasm) (EC 1.4.99.4), no gene assigned.
- 2 H+ + H2O + (-)-Ureidoglycolate => CO2 + Glyoxylate + 2 Ammonium in the cytosol. Ureidoglycolate hydrolase (EC 3.5.3.19), encoded by WP_006661241.1.